Arginine and Proline Metabolism in Escherichia coli str. K-12 substr. MG1655
Subsystem of ijo1366_netrxn_irreversible (dmccloskey/SBaaS), a genome-scale metabolic model of Escherichia coli str. K-12 substr. MG1655. It holds 32 reactions and 27 genes.

reaction | equation | compartment | EC | gene rule | PMID
ADMDC: adenosylmethionine decarboxylase | S-Adenosyl-L-methionine + H+ -> S-Adenosylmethioninamine + CO2 | cytoplasm | 4.1.1.50 | speD | -
SPMS: spermidine synthase | Putrescine + S-Adenosylmethioninamine -> Spermidine + H+ + 5-Methylthioadenosine | cytoplasm | 2.5.1.16 | speE | -
MTAN: methylthioadenosine nucleosidase | H2O + 5-Methylthioadenosine -> Adenine + 5-Methylthio-D-ribose | cytoplasm | 3.2.2.16, 3.2.2.9 | mtn | -
GSPMDS: Glutathionylspermidine synthetase | ATP + Reduced glutathione + Spermidine -> Glutathionylspermidine + ADP + H+ + Phosphate | cytoplasm | 6.3.1.8, 6.3.1.9 | gss | -
GSPMDA: Glutathionylspermidine amidase | Glutathionylspermidine + H2O -> Spermidine + Reduced glutathione | cytoplasm | 3.5.1.-, 3.5.1.78 | gss | -
CBPS: carbamoyl-phosphate synthase (glutamine-hydrolysing) | Bicarbonate + 2 ATP + H2O + L-Glutamine -> 2 H+ + Carbamoyl phosphate + 2 ADP + Phosphate + L-Glutamate | cytoplasm | 6.3.5.5 | carA and carB | -
OCBT: ornithine carbamoyltransferase | Ornithine + Carbamoyl phosphate -> H+ + L-Citrulline + Phosphate | cytoplasm | 2.1.3.3 | argI or argF | -
ARGSS: argininosuccinate synthase | L-Aspartate + L-Citrulline + ATP -> AMP + Diphosphate + H+ + N(omega)-(L-Arginino)succinate | cytoplasm | 6.3.4.5 | argG | -
ARGSL: argininosuccinate lyase | N(omega)-(L-Arginino)succinate -> L-Arginine + Fumarate | cytoplasm | 4.3.2.1 | argH | -
AST: Arginine succinyltransferase | Succinyl-CoA + L-Arginine -> N2-Succinyl-L-arginine + H+ + Coenzyme A | cytoplasm | 2.3.1.109 | astA | -
SADH: Succinylarginine dihydrolase | N2-Succinyl-L-arginine + 2 H+ + 2 H2O -> 2 Ammonium + N2-Succinyl-L-ornithine + CO2 | cytoplasm | 3.5.3.23 | astB | -
SOTA: Succinylornithine transaminase | N2-Succinyl-L-ornithine + 2-Oxoglutarate -> L-Glutamate + N2-Succinyl-L-glutamate 5-semialdehyde | cytoplasm | 2.6.1.81 | astC | -
ACOTA_reverse | N-Acetyl-L-glutamate 5-semialdehyde + L-Glutamate -> N2-Acetyl-L-ornithine + 2-Oxoglutarate | cytoplasm | - | astC or argD | -
ACODA: acetylornithine deacetylase | N2-Acetyl-L-ornithine + H2O -> Ornithine + Acetate | cytoplasm | 3.5.1.14, 3.5.1.16 | argE | -
ORNDC: Ornithine Decarboxylase | Ornithine + H+ -> Putrescine + CO2 | cytoplasm | 4.1.1.17 | speC or speF | -
ACOTA: acetylornithine transaminase | N2-Acetyl-L-ornithine + 2-Oxoglutarate -> N-Acetyl-L-glutamate 5-semialdehyde + L-Glutamate | cytoplasm | 2.6.1.11 | astC or argD | -
AGPR: N-acetyl-g-glutamyl-phosphate reductase | Nicotinamide adenine dinucleotide phosphate + N-Acetyl-L-glutamate 5-semialdehyde + Phosphate -> H+ + N-Acetyl-L-glutamyl 5-phosphate + Nicotinamide adenine dinucleotide phosphate - reduced | cytoplasm | 1.2.1.38 | argC | -
AGPR_reverse | N-Acetyl-L-glutamyl 5-phosphate + Nicotinamide adenine dinucleotide phosphate - reduced + H+ -> Nicotinamide adenine dinucleotide phosphate + N-Acetyl-L-glutamate 5-semialdehyde + Phosphate | cytoplasm | - | argC | -
NACODA: N-acetylornithine deacetylase | N-Acetyl-L-glutamate 5-semialdehyde + H2O -> L-Glutamate 5-semialdehyde + Acetate | cytoplasm | - | argE | -
G5SADs: L-glutamate 5-semialdehyde dehydratase (spontaneous) | L-Glutamate 5-semialdehyde -> 1-Pyrroline-5-carboxylate + H+ + H2O | cytoplasm | - | none (spontaneous) | -
P5CD: 1-pyrroline-5-carboxylate dehydrogenase | 1-Pyrroline-5-carboxylate + Nicotinamide adenine dinucleotide + 2 H2O -> H+ + L-Glutamate + Nicotinamide adenine dinucleotide - reduced | cytoplasm | 1.2.1.88, 1.5.1.12 | putA | -
P5CR: pyrroline-5-carboxylate reductase | Nicotinamide adenine dinucleotide phosphate - reduced + 1-Pyrroline-5-carboxylate + 2 H+ -> Nicotinamide adenine dinucleotide phosphate + L-Proline | cytoplasm | 1.5.1.2 | proC | -
PROD2: Proline dehydrogenase | L-Proline + Flavin adenine dinucleotide oxidized -> 1-Pyrroline-5-carboxylate + H+ + Flavin adenine dinucleotide reduced | cytoplasm | 1.5.-.-, 1.5.99.8 | putA | -
ABTA: 4-aminobutyrate transaminase | 4-Aminobutanoate + 2-Oxoglutarate -> L-Glutamate + Succinic semialdehyde | cytoplasm | 2.6.1.19 | gabT or puuE | -
GHBDHx: gamma-hydroxybutyrate dehydrogenase (NADH) | H+ + Succinic semialdehyde + Nicotinamide adenine dinucleotide - reduced -> gamma-hydroxybutyrate + Nicotinamide adenine dinucleotide | cytoplasm | 1.1.1.61 | yihU | -
GHBDHx_reverse | gamma-hydroxybutyrate + Nicotinamide adenine dinucleotide -> H+ + Succinic semialdehyde + Nicotinamide adenine dinucleotide - reduced | cytoplasm | - | yihU | -
SSALx: succinate-semialdehyde dehydrogenase (NAD) | Nicotinamide adenine dinucleotide + Succinic semialdehyde + H2O -> Succinate + 2 H+ + Nicotinamide adenine dinucleotide - reduced | cytoplasm | 1.2.1.16, 1.2.1.24 | sad | -
SSALy: succinate-semialdehyde dehydrogenase (NADP) | Nicotinamide adenine dinucleotide phosphate + Succinic semialdehyde + H2O -> Succinate + Nicotinamide adenine dinucleotide phosphate - reduced + 2 H+ | cytoplasm | 1.2.1.16, 1.2.1.79 | gabD or sad | -
SGSAD: Succinylglutamic semialdehyde dehydrogenase | Nicotinamide adenine dinucleotide + H2O + N2-Succinyl-L-glutamate 5-semialdehyde -> N2-Succinyl-L-glutamate + 2 H+ + Nicotinamide adenine dinucleotide - reduced | cytoplasm | 1.2.1.71 | astD | -
SGDS: Succinylglutamate desuccinylase | N2-Succinyl-L-glutamate + H2O -> Succinate + L-Glutamate | cytoplasm | 3.5.1.96 | astE | -
ARGSL_reverse | L-Arginine + Fumarate -> N(omega)-(L-Arginino)succinate | cytoplasm | - | argH | -
OCBT_reverse | L-Citrulline + Phosphate + H+ -> Carbamoyl phosphate + Ornithine | cytoplasm | - | argI or argF | -

Genes: gabT, puuE, argE, astC, argD, speD, argC, argH, argG, astA, carA, carB, yihU, gss, mtn, argI, argF, speC, speF, putA, proC, astB, astE, astD, speE, sad, gabD